PWY-6147, PWY-6612, FOLSYN-PWY in Bacillus subtilis subsp. subtilis str. 168
Subsystem of Generated from BioCyc Pathway/Genome Database (Guilouf/Stage_IRISA), a genome-scale metabolic model of Bacillus subtilis subsp. subtilis str. 168. It holds 4 reactions and 2 genes.

1. Dihydroneopterin triphosphate pyrophosphatase, EC 3.6.1.67
   7,8-dihydroneopterin 3'-triphosphate + H2O => H+ + 7,8-dihydroneopterin 3'-phosphate + diphosphate  (CCO-CYTOSOL)

2. Dihydroneopterin monophosphate dephosphorylase, EC 3.6.1.-
   7,8-dihydroneopterin 3'-phosphate + H2O => 7,8-dihydroneopterin + phosphate  (CCO-CYTOSOL)

3. 2-Amino-4-hydroxy-6-(D-erythro-1,2,3-trihydroxypropyl)-7,8-, EC 4.1.2.25
   7,8-dihydroneopterin => glycolaldehyde + 6-hydroxymethyl-7,8-dihydropterin  (CCO-CYTOSOL)
   Genes: folB [BSU00780]

4. ATP:2-amino-4-hydroxy-6-hydroxymethyl-7,8-dihydropteridine, EC 2.7.6.3
   6-hydroxymethyl-7,8-dihydropterin + ATP => H+ + 6-hydroxymethyl-7,8-dihydropterin diphosphate + AMP  (CCO-CYTOSOL)
   Genes: folK [BSU00790]

Genes: folK, folB